A KEGG organism pathway
Organism: Bacillus cereus FRI-35 (Prokaryotes > Bacteria > Bacilli > Bacillus)
The steps and any description are KEGG's general ones. This genome's genes are matched to them by orthology.

## Genes
BCK_r26188: 16S ribosomal RNA [K01977]
BCK_r26190: 16S ribosomal RNA [K01977]
BCK_r26192: 16S ribosomal RNA [K01977]
BCK_r26194: 16S ribosomal RNA [K01977]
BCK_r26196: 16S ribosomal RNA [K01977]
BCK_r26198: 16S ribosomal RNA [K01977]
BCK_r26200: 16S ribosomal RNA [K01977]
BCK_r26202: 16S ribosomal RNA [K01977]
BCK_r26204: 16S ribosomal RNA [K01977]
BCK_r26206: 16S ribosomal RNA [K01977]
BCK_r26208: 16S ribosomal RNA [K01977]
BCK_r26210: 16S ribosomal RNA [K01977]
BCK_r26212: 16S ribosomal RNA [K01977]
BCK_r26214: 23S ribosomal RNA [K01980]
BCK_r26216: 23S ribosomal RNA [K01980]
BCK_r26218: 23S ribosomal RNA [K01980]
BCK_r26220: 23S ribosomal RNA [K01980]
BCK_r26222: 23S ribosomal RNA [K01980]
BCK_r26224: 23S ribosomal RNA [K01980]
BCK_r26226: 23S ribosomal RNA [K01980]
BCK_r26228: 23S ribosomal RNA [K01980]
BCK_r26230: 23S ribosomal RNA [K01980]
BCK_r26232: 23S ribosomal RNA [K01980]
BCK_r26234: 23S ribosomal RNA [K01980]
BCK_r26236: 23S ribosomal RNA [K01980]
BCK_r26238: 23S ribosomal RNA [K01980]
BCK_r26162: 5S ribosomal RNA [K01985]
BCK_r26164: 5S ribosomal RNA [K01985]
BCK_r26166: 5S ribosomal RNA [K01985]
BCK_r26168: 5S ribosomal RNA [K01985]
BCK_r26170: 5S ribosomal RNA [K01985]
BCK_r26172: 5S ribosomal RNA [K01985]
BCK_r26174: 5S ribosomal RNA [K01985]
BCK_r26176: 5S ribosomal RNA [K01985]
BCK_r26178: 5S ribosomal RNA [K01985]
BCK_r26180: 5S ribosomal RNA [K01985]
BCK_r26182: 5S ribosomal RNA [K01985]
BCK_r26184: 5S ribosomal RNA [K01985]
BCK_r26186: 5S ribosomal RNA [K01985]
rpsA (BCK_00885): 30S ribosomal protein S1 [K02945]
rpsB (BCK_16115): 30S ribosomal protein S2 [K02967]
rpsC (BCK_07290): 30S ribosomal protein S3 [K02982]
rpsD (BCK_11920): 30S ribosomal protein S4 [K02986]
rpsE (BCK_07235): 30S ribosomal protein S5 [K02988]
rpsF (BCK_07920): 30S ribosomal protein S6 [K02990]
BCK_07345: 30S ribosomal protein S7 [K02992]
rpsH (BCK_07250): 30S ribosomal protein S8 [K02994]
rpsI (BCK_07150): 30S ribosomal protein S9 [K02996]
rpsJ (BCK_07325): 30S ribosomal protein S10 [K02946]
BCK_07190: 30S ribosomal protein S11 [K02948]
rpsL (BCK_07350): 30S ribosomal protein S12 [K02950]
rpsM (BCK_07195): 30S ribosomal protein S13 [K02952]
rpsN (BCK_07255): 30S ribosomal protein S14 [K02954]
rpsO (BCK_16210): 30S ribosomal protein S15 [K02956]
rpsP (BCK_16030): 30S ribosomal protein S16 [K02959]
rpsQ (BCK_07275): 30S ribosomal protein S17 [K02961]
rpsR (BCK_07930): 30S ribosomal protein S18 [K02963]
rpsS (BCK_07300): 30S ribosomal protein S19 [K02965]
rpsT (BCK_13570): 30S ribosomal protein S20 [K02968]
rpsU (BCK_13635): 30S ribosomal protein S21 [K02970]
rplA (BCK_07385): 50S ribosomal protein L1 [K02863]
rplB (BCK_07305): 50S ribosomal protein L2 [K02886]
rplC (BCK_07320): 50S ribosomal protein L3 [K02906]
rplD (BCK_07315): 50S ribosomal protein L4 [K02926]
rplE (BCK_07260): 50S ribosomal protein L5 [K02931]
rplF (BCK_07245): 50S ribosomal protein L6 [K02933]
BCK_07355: hypothetical protein [K07590]
rplI (BCK_07945): 50S ribosomal protein L9 [K02939]
rplJ (BCK_07380): 50S ribosomal protein L10 [K02864]
rplK (BCK_07390): 50S ribosomal protein L11 [K02867]
rplL (BCK_07375): 50S ribosomal protein L7/L12 [K02935]
rplM (BCK_07155): 50S ribosomal protein L13 [K02871]
rplN (BCK_07270): 50S ribosomal protein L14 [K02874]
rplO (BCK_07225): 50S ribosomal protein L15 [K02876]
rplP (BCK_07285): 50S ribosomal protein L16 [K02878]
rplQ (BCK_07180): 50S ribosomal protein L17 [K02879]
rplR (BCK_07240): 50S ribosomal protein L18 [K02881]
rplS (BCK_16050): 50S ribosomal protein L19 [K02884]
rplT (BCK_12350): 50S ribosomal protein L20 [K02887]
rplU (BCK_12970): 50S ribosomal protein L21 [K02888]
rplV (BCK_07295): 50S ribosomal protein L22 [K02890]
rplW (BCK_07310): 50S ribosomal protein L23 [K02892]
rplX (BCK_07265): 50S ribosomal protein L24 [K02895]
rpmA (BCK_12980): 50S ribosomal protein L27 [K02899]
rpmB (BCK_15960): 50S ribosomal protein L28 [K02902]
BCK_07280: 50S ribosomal protein L29 [K02904]
rpmD (BCK_07230): 50S ribosomal protein L30 [K02907]
rpmE2 (BCK_08695): 50S ribosomal protein L31 type [K02909]
rpmF (BCK_15615): 50S ribosomal protein L32 [K02911]
rpmG (BCK_07405): 50S ribosomal protein L33 [K02913]
rpmG (BCK_13470): 50S ribosomal protein L33 [K02913]
rpmG (BCK_13840): 50S ribosomal protein L33 [K02913]
rpmH (BCK_07850): 50S ribosomal protein L34 [K02914]
rpmI (BCK_12345): 50S ribosomal protein L35 [K02916]
rpmJ (BCK_07200): 50S ribosomal protein L36 [K02919]

The pathway described above: Ribosome - Bacillus cereus FRI-35
KEGG pathway bcer03010
Class: Genetic Information Processing > Translation
